Biosynthesis of cofactors - Denitrificimonas caeni (part 2 of 2)
KEGG pathway dce01240
Organism: Denitrificimonas caeni (Prokaryotes > Bacteria > other Gammaproteobacteria > Denitrificimonas)
The steps and any description are KEGG's general ones. This genome's genes are matched to them by orthology.

[Coenzyme A biosynthesis, pantothenate => CoA (module M00120, complete in this genome)]
5) Dephospho-CoA => CoA. ATP + Dephospho-CoA <=> ADP + CoA (R00130, EC 2.7.1.24). Catalysed by dephospho-CoA kinase: coaE (O6P33_03530).

[Biotin biosynthesis, pimeloyl-ACP/CoA => biotin (module M00123, complete in this genome)]
1) Pimeloyl-[acyl-carrier protein] => 8-Amino-7-oxononanoate. Pimeloyl-[acyl-carrier protein] + L-Alanine <=> 8-Amino-7-oxononanoate + Acyl-carrier protein + CO2 (R10124, EC 2.3.1.47). Catalysed by 8-amino-7-oxononanoate synthase: bioF (O6P33_01785).
2) New starting compound: Pimeloyl-CoA => 8-Amino-7-oxononanoate. Pimeloyl-CoA + L-Alanine <=> 8-Amino-7-oxononanoate + CoA + CO2 (R03210, EC 2.3.1.47). Catalysed by 8-amino-7-oxononanoate synthase: bioF.
3) 8-Amino-7-oxononanoate => 7,8-Diaminononanoate. S-Adenosyl-L-methionine + 8-Amino-7-oxononanoate <=> S-Adenosyl-4-methylthio-2-oxobutanoate + 7,8-Diaminononanoate (R03231, EC 2.6.1.62). Catalysed by adenosylmethionine---8-amino-7-oxononanoate aminotransferase: O6P33_01685.
4) 7,8-Diaminononanoate => Dethiobiotin. ATP + 7,8-Diaminononanoate + CO2 <=> ADP + Orthophosphate + Dethiobiotin (R03182, EC 6.3.3.3). Catalysed by dethiobiotin synthetase: bioD (O6P33_01770).
5) Dethiobiotin => Biotin. Dethiobiotin + Sulfur donor + 2 S-Adenosyl-L-methionine + 2 e- + 2 H+ <=> Biotin + 2 L-Methionine + 2 5'-Deoxyadenosine (R01078, EC 2.8.1.6). Catalysed by biotin synthase: bioB (O6P33_01790).

[Molybdenum cofactor biosynthesis, GTP => molybdenum cofactor (module M00880, complete in this genome)]
1) GTP => (8S)-3',8-Cyclo-7,8-dihydroguanosine 5'-triphosphate. GTP + S-Adenosyl-L-methionine + Reduced acceptor <=> (8S)-3',8-Cyclo-7,8-dihydroguanosine 5'-triphosphate + 5'-Deoxyadenosine + L-Methionine + Acceptor (R09394, EC 4.1.99.22). Catalysed by GTP 3',8-cyclase: moaA (O6P33_08925).
2) (8S)-3',8-Cyclo-7,8-dihydroguanosine 5'-triphosphate => Precursor Z. (8S)-3',8-Cyclo-7,8-dihydroguanosine 5'-triphosphate + H2O <=> Precursor Z + Diphosphate (R11372, EC 4.6.1.17). Catalysed by cyclic pyranopterin monophosphate synthase: moaC (O6P33_08795).
3) Precursor Z => Molybdopterin. Precursor Z + 2 Thiocarboxy-[sulfur-carrier protein] <=> Molybdopterin + 2 Sulfur-carrier protein (R09395, EC 2.8.1.12). Catalysed by molybdopterin synthase catalytic subunit: moaE (O6P33_08805).
4) Molybdopterin => Adenylated molybdopterin. ATP + Molybdopterin <=> Diphosphate + Adenylated molybdopterin (R09726, EC 2.7.7.75). Catalysed by molybdopterin adenylyltransferase: moaB (O6P33_08785).
5) Adenylated molybdopterin => Molybdoenzyme molybdenum cofactor. Adenylated molybdopterin + Molybdate <=> Molybdoenzyme molybdenum cofactor + AMP + H2O (R09735, EC 2.10.1.1). Catalysed by molybdopterin molybdotransferase: O6P33_08780, O6P33_08810.

[Adenine ribonucleotide biosynthesis, IMP => ADP,ATP (module M00049, complete in this genome)]
1) IMP => N6-(1,2-Dicarboxyethyl)-AMP. GTP + IMP + L-Aspartate <=> GDP + Orthophosphate + N6-(1,2-Dicarboxyethyl)-AMP (R01135, EC 6.3.4.4). Catalysed by adenylosuccinate synthase: O6P33_12785.
2) N6-(1,2-Dicarboxyethyl)-AMP => AMP. N6-(1,2-Dicarboxyethyl)-AMP <=> Fumarate + AMP (R01083, EC 4.3.2.2). Catalysed by adenylosuccinate lyase: purB (O6P33_08400).
3) AMP => ADP. ATP + AMP <=> 2 ADP (R00127, EC 2.7.4.3). Catalysed by adenylate kinase: adk (O6P33_03875).
4) ADP => ATP. ATP + NDP <=> ADP + Nucleoside triphosphate (R00331, EC 2.7.4.6). Catalysed by nucleoside-diphosphate kinase: ndk.

[Lipoic acid biosynthesis, plants and bacteria, octanoyl-ACP => dihydrolipoyl-E2/H (module M00881, complete in this genome)]
1) Octanoyl-[acp] => [Lipoyl-carrier protein E2]-N6-octanoyl-L-lysine. Octanoyl-[acp] + Lipoyl-carrier protein E2 <=> [Lipoyl-carrier protein E2]-N6-octanoyl-L-lysine + Acyl-carrier protein (R12427, EC 2.3.1.181). Catalysed by lipoyl(octanoyl) transferase: lipB (O6P33_06330).
2) [Lipoyl-carrier protein E2]-N6-octanoyl-L-lysine => Enzyme N6-(dihydrolipoyl)lysine. [Lipoyl-carrier protein E2]-N6-octanoyl-L-lysine + [Fe-S] cluster scaffold protein carrying a [4Fe-4S]2+ cluster + 2 S-Adenosyl-L-methionine + 2 Reduced [2Fe-2S] ferredoxin + 8 H+ <=> Enzyme N6-(dihydrolipoyl)lysine + [Fe-S] cluster scaffold protein + 2 Hydrogen sulfide + 4 Fe2+ + 2 L-Methionine + 2 5'-Deoxyadenosine + 2 Oxidized [2Fe-2S] ferredoxin (R12423, EC 2.8.1.8). Catalysed by lipoyl synthase: lipA (O6P33_06335).
3) From the substrate of step 1: Octanoyl-[acp] => [Glycine cleavage system H]-N6-octanoyl-L-lysine. Octanoyl-[acp] + Glycine cleavage system H <=> [Glycine cleavage system H]-N6-octanoyl-L-lysine + Acyl-carrier protein (R12428, EC 2.3.1.181). Catalysed by lipoyl(octanoyl) transferase: lipB.
4) [Glycine cleavage system H]-N6-octanoyl-L-lysine => Dihydrolipoylprotein. [Glycine cleavage system H]-N6-octanoyl-L-lysine + [Fe-S] cluster scaffold protein carrying a [4Fe-4S]2+ cluster + 2 S-Adenosyl-L-methionine + 2 Reduced [2Fe-2S] ferredoxin + 8 H+ <=> Dihydrolipoylprotein + [Fe-S] cluster scaffold protein + 2 Hydrogen sulfide + 4 Fe2+ + 2 L-Methionine + 2 5'-Deoxyadenosine + 2 Oxidized [2Fe-2S] ferredoxin (R12424, EC 2.8.1.8). Catalysed by lipoyl synthase: lipA.

[Glutathione biosynthesis, glutamate => glutathione (module M00118, complete in this genome)]
1) L-Glutamate => gamma-L-Glutamyl-L-cysteine. ATP + L-Glutamate + L-Cysteine <=> ADP + Orthophosphate + gamma-L-Glutamyl-L-cysteine (R00894, EC 6.3.2.2). Catalysed by glutamate---cysteine ligase: gshA (O6P33_03225).
2) gamma-L-Glutamyl-L-cysteine => Glutathione. ATP + gamma-L-Glutamyl-L-cysteine + Glycine <=> ADP + Orthophosphate + Glutathione (R00497, EC 6.3.2.3). Catalysed by glutathione synthase: gshB (O6P33_01345).

[De novo pyrimidine biosynthesis, glutamine (+ PRPP) => UMP (module M00051, partly present)]
1) L-Glutamine => Carbamoyl phosphate. 2 ATP + L-Glutamine + HCO3- + H2O <=> 2 ADP + Orthophosphate + L-Glutamate + Carbamoyl phosphate (R00575, EC 6.3.5.5). Catalysed by carbamoyl-phosphate synthase large subunit: carB (O6P33_12460); carbamoyl-phosphate synthase small subunit: carA (O6P33_12470).
2) Carbamoyl phosphate => N-Carbamoyl-L-aspartate. Carbamoyl phosphate + L-Aspartate <=> Orthophosphate + N-Carbamoyl-L-aspartate (R01397, EC 2.1.3.2). Catalysed by aspartate carbamoyltransferase catalytic subunit: O6P33_01370.
3) N-Carbamoyl-L-aspartate => (S)-Dihydroorotate. (S)-Dihydroorotate + H2O <=> N-Carbamoyl-L-aspartate (R01993, EC 3.5.2.3). Catalysed by dihydroorotase: O6P33_01375, pyrC (O6P33_09985).
4) (S)-Dihydroorotate => Orotate. (S)-Dihydroorotate + Fumarate <=> Orotate + Succinate (R01867, EC 1.3.98.1). Catalysed by dihydroorotate dehydrogenase (fumarate): O6P33_10105. Alternatively: (S)-Dihydroorotate + Quinone <=> Orotate + Hydroquinone (R01868, EC 1.3.5.2). Catalysed by dihydroorotate dehydrogenase: O6P33_08725.
5) Orotate + 5-Phospho-alpha-D-ribose 1-diphosphate => Orotidine 5'-phosphate. Orotidine 5'-phosphate + Diphosphate <=> Orotate + 5-Phospho-alpha-D-ribose 1-diphosphate (R01870, EC 2.4.2.10). Catalysed by orotate phosphoribosyltransferase: pyrE (O6P33_01120).
6) Orotidine 5'-phosphate => UMP. Orotidine 5'-phosphate <=> UMP + CO2 (R00965, EC 4.1.1.23). Catalysed by orotidine-5'-phosphate decarboxylase: pyrF (O6P33_09820).

[Tetrahydrofolate biosynthesis, mediated by ribA and trpF, GTP => THF (module M00840, partly present)]
1) GTP => 2,5-Diamino-6-(5-phospho-D-ribosylamino)pyrimidin-4(3H)-one. Reaction R00425 (ribA, ribBA), as in step 1 of module M00125.
2) 2,5-Diamino-6-(5-phospho-D-ribosylamino)pyrimidin-4(3H)-one => Dihydroneopterin phosphate. Reaction R11072. No gene is listed for this step.
3) Dihydroneopterin phosphate => 7,8-Dihydroneopterin. Reaction R04621. No gene is listed for this step.
4) 7,8-Dihydroneopterin => 6-(Hydroxymethyl)-7,8-dihydropterin. 7,8-Dihydroneopterin <=> Glycolaldehyde + 6-(Hydroxymethyl)-7,8-dihydropterin (R03504, EC 4.1.2.25). Catalysed by 7,8-dihydroneopterin aldolase/epimerase/oxygenase: folB (O6P33_03600).
5) 6-(Hydroxymethyl)-7,8-dihydropterin => 6-Hydroxymethyl-7,8-dihydropterin diphosphate. ATP + 6-(Hydroxymethyl)-7,8-dihydropterin <=> AMP + 6-Hydroxymethyl-7,8-dihydropterin diphosphate (R03503, EC 2.7.6.3). Catalysed by 2-amino-4-hydroxy-6-hydroxymethyldihydropteridine diphosphokinase: folK (O6P33_03605), folK (O6P33_11885).
6) From the product of step 4: 6-(Hydroxymethyl)-7,8-dihydropterin => Dihydropteroate. 6-(Hydroxymethyl)-7,8-dihydropterin + 4-Aminobenzoate <=> Dihydropteroate + H2O (R03066, EC 2.5.1.15). Catalysed by dihydropteroate synthase: folP (O6P33_12430).
7) From the product of step 5: 6-Hydroxymethyl-7,8-dihydropterin diphosphate => Dihydropteroate. 6-Hydroxymethyl-7,8-dihydropterin diphosphate + 4-Aminobenzoate <=> Diphosphate + Dihydropteroate (R03067, EC 2.5.1.15). Catalysed by dihydropteroate synthase: folP.
8) Dihydropteroate => Dihydrofolate. ATP + Dihydropteroate + L-Glutamate <=> ADP + Orthophosphate + Dihydrofolate (R02237, EC 6.3.2.12, 6.3.2.17). Catalysed by dihydrofolate synthase / folylpolyglutamate synthase: folC (O6P33_09075).
9) Dihydrofolate <=> Tetrahydrofolate. Tetrahydrofolate + NAD+ <=> Dihydrofolate + NADH + H+ (R00936, EC 1.5.1.3). Catalysed by dihydrofolate reductase: O6P33_02265. Alternatively: Tetrahydrofolate + NADP+ <=> Dihydrofolate + NADPH + H+ (R00939, EC 1.5.1.3). Catalysed by dihydrofolate reductase: O6P33_02265.

[Thiamine biosynthesis, prokaryotes, AIR (+ DXP/tyrosine) => TMP/TPP (module M00127, partly present)]
1) Sulfur-carrier protein => Adenylyl-[sulfur-carrier protein]. Reaction R07459. No gene is listed for this step.
2) Adenylyl-[sulfur-carrier protein] => Thiocarboxy-[sulfur-carrier protein]. [Enzyme]-S-sulfanylcysteine + Adenylyl-[sulfur-carrier protein] + Reduced acceptor <=> AMP + Thiocarboxy-[sulfur-carrier protein] + [Enzyme]-cysteine + Acceptor (R07461, EC 2.8.1.4). Catalysed by tRNA uracil 4-sulfurtransferase: thiI (O6P33_00280).
3) New starting compound: L-Tyrosine => Iminoglycine. Reaction R10246. No gene is listed for this step.
4) 1-Deoxy-D-xylulose 5-phosphate + Iminoglycine + Thiocarboxy-[sulfur-carrier protein] => 2-[(2R,5Z)-2-Carboxy-4-methylthiazol-5(2H)-ylidene]ethyl phosphate. 1-Deoxy-D-xylulose 5-phosphate + Iminoglycine + Thiocarboxy-[sulfur-carrier protein] <=> 2-[(2R,5Z)-2-Carboxy-4-methylthiazol-5(2H)-ylidene]ethyl phosphate + Sulfur-carrier protein + 2 H2O (R10247, EC 2.8.1.10). Catalysed by thiazole synthase: O6P33_03650.
5) 2-[(2R,5Z)-2-Carboxy-4-methylthiazol-5(2H)-ylidene]ethyl phosphate => 2-(2-Carboxy-4-methylthiazol-5-yl)ethyl phosphate. Reaction R09977. No gene is listed for this step.
6) New starting compound: Aminoimidazole ribotide => 4-Amino-2-methyl-5-(phosphooxymethyl)pyrimidine. Aminoimidazole ribotide + S-Adenosyl-L-methionine <=> 4-Amino-2-methyl-5-(phosphooxymethyl)pyrimidine + 5'-Deoxyadenosine + L-Methionine + Formate + CO (R03472, EC 4.1.99.17). Catalysed by phosphomethylpyrimidine synthase: thiC (O6P33_03940).
7) 4-Amino-2-methyl-5-(phosphooxymethyl)pyrimidine => 4-Amino-5-hydroxymethyl-2-methylpyrimidine diphosphate. ATP + 4-Amino-2-methyl-5-(phosphooxymethyl)pyrimidine <=> ADP + 4-Amino-5-hydroxymethyl-2-methylpyrimidine diphosphate (R04509, EC 2.7.4.7). Catalysed by hydroxymethylpyrimidine/phosphomethylpyrimidine kinase: O6P33_00095.
8) 4-Amino-5-hydroxymethyl-2-methylpyrimidine diphosphate + 2-(2-Carboxy-4-methylthiazol-5-yl)ethyl phosphate => Thiamin monophosphate. 4-Amino-5-hydroxymethyl-2-methylpyrimidine diphosphate + 2-(2-Carboxy-4-methylthiazol-5-yl)ethyl phosphate <=> Thiamin monophosphate + Diphosphate + CO2 (R10712, EC 2.5.1.3). Catalysed by thiamine-phosphate pyrophosphorylase: thiE (O6P33_00100).
9) Thiamin monophosphate => Thiamin diphosphate. ATP + Thiamin monophosphate <=> ADP + Thiamin diphosphate (R00617, EC 2.7.4.16). Catalysed by thiamine-monophosphate kinase: thiL (O6P33_05555).

[C1-unit interconversion, prokaryotes (module M00140, partly present)]
1) Tetrahydrofolate => 5,10-Methylenetetrahydrofolate. 5,10-Methylenetetrahydrofolate + Glycine + H2O <=> Tetrahydrofolate + L-Serine (R00945, EC 2.1.2.1). Catalysed by glycine hydroxymethyltransferase: O6P33_11630.
2) 5,10-Methylenetetrahydrofolate <=> 5,10-Methenyltetrahydrofolate. 5,10-Methylenetetrahydrofolate + NADP+ <=> 5,10-Methenyltetrahydrofolate + NADPH (R01220, EC 1.5.1.5). Catalysed by methylenetetrahydrofolate dehydrogenase (NADP+) / methenyltetrahydrofolate cyclohydrolase: folD (O6P33_07310).
3) 5,10-Methenyltetrahydrofolate <=> 10-Formyltetrahydrofolate. 5,10-Methenyltetrahydrofolate + H2O <=> 10-Formyltetrahydrofolate + H+ (R01655, EC 3.5.4.9). Catalysed by methylenetetrahydrofolate dehydrogenase (NADP+) / methenyltetrahydrofolate cyclohydrolase: folD.
4) 10-Formyltetrahydrofolate => Tetrahydrofolate. Reaction R00943. No gene is listed for this step.

[Further reactions]
- Demethylmenaquinol => Menaquinol. Demethylmenaquinol + S-Adenosyl-L-methionine <=> Menaquinol + S-Adenosyl-L-homocysteine (R09736, EC 2.1.1.163). Catalysed by demethylmenaquinone methyltransferase / 2-methoxy-6-polyprenyl-1,4-benzoquinol methylase: ubiE.
- Cob(II)yrinate a,c diamide => Adenosyl cobyrinate a,c diamide. 2 ATP + 2 Cob(II)yrinate a,c diamide + [Reduced NADPH---hemoprotein reductase] <=> 2 Triphosphate + 2 Adenosyl cobyrinate a,c diamide + [Oxidized NADPH---hemoprotein reductase] (R12184, EC 2.5.1.17). Catalysed by cob(I)alamin adenosyltransferase: O6P33_12845.
- Dimethylbenzimidazole => N1-(5-Phospho-alpha-D-ribosyl)-5,6-dimethylbenzimidazole. Nicotinate D-ribonucleotide + Dimethylbenzimidazole <=> Nicotinate + N1-(5-Phospho-alpha-D-ribosyl)-5,6-dimethylbenzimidazole + H+ (R04148, EC 2.4.2.21). Catalysed by nicotinate-nucleotide--dimethylbenzimidazole phosphoribosyltransferase: cobT (O6P33_09270).
- Adenosine-GDP-cobinamide + alpha-Ribazole => Cobamide coenzyme. Cobamide coenzyme + GMP <=> Adenosine-GDP-cobinamide + alpha-Ribazole (R05223, EC 2.7.8.26). Catalysed by adenosylcobinamide-GDP ribazoletransferase: cobS (O6P33_09280).
- Coproporphyrin III => Fe-coproporphyrin III. Fe-coproporphyrin III + 2 H+ <=> Coproporphyrin III + Fe2+ (R11329, EC 4.99.1.9). Catalysed by protoporphyrin/coproporphyrin ferrochelatase: hemH.
- D-Glucose 1-phosphate => UDP-glucose. UTP + D-Glucose 1-phosphate <=> Diphosphate + UDP-glucose (R00289, EC 2.7.7.9). Catalysed by UTP--glucose-1-phosphate uridylyltransferase: galU (O6P33_08565).
- UDP-glucose => UDP-glucuronate. UDP-glucose + H2O + 2 NAD+ <=> UDP-glucuronate + 2 NADH + 2 H+ (R00286, EC 1.1.1.22). Catalysed by UDPglucose 6-dehydrogenase: O6P33_12045.
- 3-Aminopropanal => beta-Alanine. 3-Aminopropanal + NAD+ + H2O <=> beta-Alanine + NADH + H+ (R00904, EC 1.2.1.3). Catalysed by aldehyde dehydrogenase (NAD+): O6P33_02010.
- 8-Amino-7-(carboxyamino)nonanoate => Dethiobiotin. 8-Amino-7-(carboxyamino)nonanoate + ATP <=> Dethiobiotin + ADP + Orthophosphate (R12934, EC 6.3.3.3). Catalysed by dethiobiotin synthetase: bioD.
- Siroheme => 12,18-Didecarboxysiroheme. Siroheme <=> 12,18-Didecarboxysiroheme + 2 CO2 (R12000, EC 4.1.1.111). Catalysed by siroheme decarboxylase: O6P33_06745, O6P33_06750, O6P33_06755, O6P33_06760.
- Chorismate => 4-Amino-4-deoxychorismate. Chorismate + L-Glutamine <=> 4-Amino-4-deoxychorismate + L-Glutamate (R01716, EC 2.6.1.85). Catalysed by para-aminobenzoate synthetase component I: pabB (O6P33_10070).
- 4-Amino-4-deoxychorismate => 4-Aminobenzoate. 4-Amino-4-deoxychorismate <=> 4-Aminobenzoate + Pyruvate (R05553, EC 4.1.3.38). Catalysed by 4-amino-4-deoxychorismate lyase: pabC (O6P33_05060).
- Phylloquinone => Phylloquinol. Phylloquinone + NADH + H+ <=> Phylloquinol + NAD+ (R03816, EC 1.6.5.2). Catalysed by NAD(P)H dehydrogenase (quinone): wrbA (O6P33_09605), wrbA (O6P33_11205).
- GTP => 7,8-Dihydroneopterin 3'-triphosphate. GTP + H2O <=> 7,8-Dihydroneopterin 3'-triphosphate + Formate (R00424, EC 3.5.4.16). Catalysed by GTP cyclohydrolase IA: folE (O6P33_00015).
- 4-Methyl-5-(2-phosphooxyethyl)thiazole + 4-Amino-5-hydroxymethyl-2-methylpyrimidine diphosphate => Thiamin monophosphate. 4-Amino-5-hydroxymethyl-2-methylpyrimidine diphosphate + 4-Methyl-5-(2-phosphooxyethyl)thiazole <=> Diphosphate + Thiamin monophosphate (R03223, EC 2.5.1.3). Catalysed by thiamine-phosphate pyrophosphorylase: thiE.
- Menaquinone => Menaquinol. Menaquinone + H+ + NADH <=> Menaquinol + NAD+ (R02964, EC 1.6.5.2). Catalysed by NAD(P)H dehydrogenase (quinone): wrbA.
- NAD+ => NADP+. ATP + NAD+ <=> ADP + NADP+ (R00104, EC 2.7.1.23). Catalysed by NAD+ kinase: O6P33_08990.
- Dihydrofolate <=> Folate. Dihydrofolate + NAD+ <=> Folate + NADH + H+ (R02235, EC 1.5.1.3). Catalysed by dihydrofolate reductase: O6P33_02265.
- Folate => Tetrahydrofolate. Tetrahydrofolate + 2 NAD+ <=> Folate + 2 NADH + 2 H+ (R00937, EC 1.5.1.3). Catalysed by dihydrofolate reductase: O6P33_02265.
- Tetrahydrofolate <=> THF-L-glutamate. ATP + Tetrahydrofolate + L-Glutamate <=> ADP + Orthophosphate + THF-L-glutamate (R00942, EC 6.3.2.17). Catalysed by dihydrofolate synthase / folylpolyglutamate synthase: folC.
- Folate => Tetrahydrofolate. Tetrahydrofolate + 2 NADP+ <=> Folate + 2 NADPH + 2 H+ (R00940, EC 1.5.1.3). Catalysed by dihydrofolate reductase: O6P33_02265.
- Dihydrofolate <=> Folate. Dihydrofolate + NADP+ <=> Folate + NADPH + H+ (R02236, EC 1.5.1.3). Catalysed by dihydrofolate reductase: O6P33_02265.
- 4-Amino-5-hydroxymethyl-2-methylpyrimidine => 4-Amino-2-methyl-5-(phosphooxymethyl)pyrimidine. ATP + 4-Amino-5-hydroxymethyl-2-methylpyrimidine <=> ADP + 4-Amino-2-methyl-5-(phosphooxymethyl)pyrimidine (R03471, EC 2.7.1.49). Catalysed by hydroxymethylpyrimidine/phosphomethylpyrimidine kinase: O6P33_00095.
- Enzyme N6-(dihydrolipoyl)lysine <=> Enzyme N6-(lipoyl)lysine. Enzyme N6-(dihydrolipoyl)lysine + NAD+ <=> Enzyme N6-(lipoyl)lysine + NADH + H+ (R07618, EC 1.8.1.4). Catalysed by dihydrolipoyl dehydrogenase: lpdA (O6P33_06710), O6P33_09670.
- L-Methionine => S-Adenosyl-L-methionine. Orthophosphate + Diphosphate + S-Adenosyl-L-methionine <=> ATP + L-Methionine + H2O (R00177, EC 2.5.1.6). Catalysed by S-adenosylmethionine synthetase: metK (O6P33_02810).
- Cob(I)alamin => Cobamide coenzyme. ATP + Cob(I)alamin <=> Triphosphate + Cobamide coenzyme (R01492, EC 2.5.1.17). Catalysed by cob(I)alamin adenosyltransferase: O6P33_12845.
- L-Cysteine => [Enzyme]-S-sulfanylcysteine. [Enzyme]-cysteine + L-Cysteine <=> [Enzyme]-S-sulfanylcysteine + L-Alanine (R07460, EC 2.8.1.7). Catalysed by cysteine desulfurase: O6P33_06410.
- Octanoic acid => [Lipoyl-carrier protein E2]-N6-octanoyl-L-lysine. ATP + Octanoic acid + Lipoyl-carrier protein E2 <=> [Lipoyl-carrier protein E2]-N6-octanoyl-L-lysine + AMP + Diphosphate (R12429, EC 6.3.1.20). Catalysed by lipoate---protein ligase: O6P33_05765.
- 7,8-Dihydrobiopterin => Tetrahydrobiopterin. Tetrahydrobiopterin + NADP+ <=> 7,8-Dihydrobiopterin + NADPH + H+ (R11765, EC 1.5.1.3). Catalysed by dihydrofolate reductase: O6P33_02265.
- THF-polyglutamate <=> THF-polyglutamate. ATP + THF-polyglutamate(n) + L-Glutamate <=> ADP + Orthophosphate + THF-polyglutamate(n+1) (R04241, EC 6.3.2.17). Catalysed by dihydrofolate synthase / folylpolyglutamate synthase: folC.

[Other genes on the map]
- O6P33_09935: SCP2 sterol-binding domain-containing protein [K24843]

[Modules complete in this genome]
- Riboflavin biosynthesis, plants and bacteria, GTP => riboflavin/FMN/FAD (M00125)
- Adenine ribonucleotide biosynthesis, IMP => ADP,ATP (M00049)
- Pyrimidine ribonucleotide biosynthesis, UMP => UDP/UTP,CDP/CTP (M00052)
- NAD biosynthesis, aspartate => quinolinate => NAD (M00115)
- Ubiquinone biosynthesis, prokaryotes, chorismate (+ polyprenyl-PP) => ubiquinol (M00117)
- Glutathione biosynthesis, glutamate => glutathione (M00118)
- Pantothenate biosynthesis, valine/L-aspartate => pantothenate (M00119)
- Coenzyme A biosynthesis, pantothenate => CoA (M00120)
- Heme biosynthesis, plants and bacteria, glutamate => heme (M00121)
- Biotin biosynthesis, pimeloyl-ACP/CoA => biotin (M00123)
- Pyridoxal phosphate biosynthesis, erythrose-4P => pyridoxal-P (M00124)
- Pimeloyl-ACP biosynthesis, BioC-BioH pathway, malonyl-ACP => pimeloyl-ACP (M00572)
- Siroheme biosynthesis, glutamyl-tRNA => siroheme (M00846)
- Lipoic acid biosynthesis, plants and bacteria, octanoyl-ACP => dihydrolipoyl-E2/H (M00881)
- Molybdenum cofactor biosynthesis, GTP => molybdenum cofactor (M00880)
- Ubiquinone biosynthesis, O2-independent, prokaryotes, chorismate (+ polyprenyl-PP) => ubiquinol (M00989)
